A KEGG organism pathway
Organism: Allobosea sp. RAC05 (Prokaryotes > Bacteria > Alphaproteobacteria > Allobosea)
The steps and any description are KEGG's general ones. This genome's genes are matched to them by orthology.

Genes
* secY (BSY19_3136): preprotein translocase, SecY subunit [K03076]
* secE (BSY19_3170): preprotein translocase, SecE subunit [K03073]
* secG (BSY19_2922): preprotein translocase, SecG subunit [K03075]
* secF (BSY19_3056): export membrane protein SecF [K03074]
* secD (BSY19_3057): export membrane protein SecD [K12257]
* yajC (BSY19_3058): preprotein translocase, YajC subunit [K03210]
* yidC (BSY19_445): membrane protein insertase [K03217]
* secA (BSY19_20): preprotein translocase, SecA subunit [K03070; EC 7.4.2.8]
* secB (BSY19_308): protein-export chaperone SecB [K03071]
* ffh (BSY19_3703): signal recognition particle protein [K03106; EC 3.6.5.4]
* ftsY (BSY19_265): signal recognition particle-docking protein FtsY [K03110]
* tatA (BSY19_3066): twin arginine-targeting translocase, TatA/E family protein [K03116]
* tatB (BSY19_3065): twin arginine-targeting protein translocase TatB [K03117]
* tatC (BSY19_3064): twin arginine-targeting protein translocase TatC [K03118]
* lepB (BSY19_2173): signal peptidase I [K03100; EC 3.4.21.89]
* lspA (BSY19_1132): signal peptidase II [K03101; EC 3.4.23.36]
* lspA (BSY19_1482): signal peptidase II [K03101; EC 3.4.23.36]

This pathway is Protein export - Allobosea sp. RAC05.
KEGG pathway bos03060
Class: Genetic Information Processing > Folding, sorting and degradation
